One subsystem of Model Exported from COBRA Toolbox (Porthmeus/MeMoMe), a genome-scale metabolic model of an organism or community that the file does not name: 7 reactions.

- 1-deoxy-D-xylulose5-phosphate + 3-Amino-2-oxopropyl phosphate -> 2 H+ + 2 H2O + Phosphate + Pyridoxine phosphate in the cytosol. pyridoxine 5'-phosphate synthase (EC 2.6.99.2), no gene assigned.
- O2 + Pyridoxine phosphate -> H2O2 + Pyridoxal phosphate in the cytosol. Pyridoxine 5-phosphate:oxygen oxidoreductase (deaminating) (EC 1.4.3.5), no gene assigned.
- NAD + 4-(Phosphonooxy)-threonine <-> H+ + NADH + 2-Amino-3-oxo-4-phosphonooxybutyrate in the cytosol. NAD-dependent threonine 4-phosphate dehydrogenase (EC 1.1.1.262), no gene assigned.
- NAD + H2O + D-Erythrose4-phosphate -> 2 H+ + NADH + 4-Phosphoerythronate in the cytosol. D-erythrose 4-phosphate:NAD+ oxidoreductase (EC 1.2.1.72), no gene assigned.
- NAD + 4-Phosphoerythronate <-> H+ + NADH + 2-Oxo-3-hydroxy-4-phosphobutanoate in the cytosol. 4-phospho-D-erythronate:NAD+ 2-oxidoreductase (EC 1.1.1.290), no gene assigned.
- 2-Oxoglutarate + 4-(Phosphonooxy)-threonine <-> L-Glutamate + 2-Oxo-3-hydroxy-4-phosphobutanoate in the cytosol. O-Phospho-4-hydroxy-L-threonine:2-oxoglutarate aminotransferase (EC 2.6.1.52), no gene assigned.
- H2O + 4-(Phosphonooxy)-threonine -> H+ + Phosphate + 4-Hydroxy-L-threonine in the cytosol. O-Phospho-4-hydroxy-L-threonine phospho-lyase (adding water) (EC 4.2.3.1), no gene assigned.

Subsystem: (43) Vitamin B6